One subsystem of blankName (saracardoso/Metabolic_Models), a genome-scale metabolic model of Homo sapiens: 4034 reactions and 586 genes (part 5 of 22).

623. MAR05578
   arginine [cytosol] + lysine [extracellular] <=> arginine [extracellular] + lysine [cytosol]
   Genes: SLC7A6 or SLC7A5 or SLC3A2
   Evidence: PMID 14770309, 14770310
   MetaNetX MNXR95944

624. MAR05582
   arginine [cytosol] + ornithine [extracellular] <=> arginine [extracellular] + ornithine [cytosol]
   Genes: SLC7A6 or SLC7A5
   Evidence: PMID 14770309, 14770310
   MetaNetX MNXR95946

625. MAR05583
   arginine [cytosol] + histidine [extracellular] <=> arginine [extracellular] + histidine [cytosol]
   Genes: SLC7A6 or SLC7A5
   Evidence: PMID 14770309, 14770310
   MetaNetX MNXR105610

626. MAR05584
   arginine [cytosol] + citrulline [extracellular] <=> arginine [extracellular] + citrulline [cytosol]
   Genes: SLC7A6 or SLC7A5
   Evidence: PMID 14770309, 14770310
   MetaNetX MNXR105611

627. MAR05923
   arginine [extracellular] + glycine [cytosol] => arginine [cytosol] + glycine [extracellular]
   Genes: SLC7A9 and SLC7A6 and SLC3A1
   Evidence: PMID 14770309, 14770310
   MetaNetX MNXR105919 Closed in the default model.

628. MAR05828
   arginine [cytosol] + glycine [extracellular] + Na+ [extracellular] => arginine [extracellular] + glycine [cytosol] + Na+ [cytosol]
   Genes: SLC7A6
   Evidence: PMID 14770309, 14770310
   MetaNetX MNXR105825

629. MAR05925
   arginine [extracellular] + glutamine [cytosol] => arginine [cytosol] + glutamine [extracellular]
   Genes: SLC7A9 and SLC7A6 and SLC3A1
   Evidence: PMID 14770309, 14770310
   MetaNetX MNXR105921 Closed in the default model.

630. MAR05838
   arginine [cytosol] + glutamine [extracellular] + Na+ [extracellular] => arginine [extracellular] + glutamine [cytosol] + Na+ [cytosol]
   Genes: SLC7A6
   Evidence: PMID 14770309, 14770310
   MetaNetX MNXR105835

631. MAR05926
   arginine [extracellular] + serine [cytosol] => arginine [cytosol] + serine [extracellular]
   Genes: SLC7A9 and SLC7A6 and SLC3A1
   Evidence: PMID 14770309, 14770310
   MetaNetX MNXR105922 Closed in the default model.

632. MAR05843
   arginine [cytosol] + Na+ [extracellular] + serine [extracellular] => arginine [extracellular] + Na+ [cytosol] + serine [cytosol]
   Genes: SLC7A6
   Evidence: PMID 14770309, 14770310
   MetaNetX MNXR105839

633. MAR05927
   arginine [extracellular] + methionine [cytosol] => arginine [cytosol] + methionine [extracellular]
   Genes: SLC7A9 and SLC7A6 and SLC3A1
   Evidence: PMID 14770309, 14770310
   MetaNetX MNXR105923 Closed in the default model.

634. MAR05848
   arginine [cytosol] + methionine [extracellular] + Na+ [extracellular] => arginine [extracellular] + methionine [cytosol] + Na+ [cytosol]
   Genes: SLC7A6
   Evidence: PMID 14770309, 14770310
   MetaNetX MNXR105844

635. MAR05928
   arginine [extracellular] + tryptophan [cytosol] => arginine [cytosol] + tryptophan [extracellular]
   Genes: SLC7A9 and SLC7A6 and SLC3A1
   Evidence: PMID 14770309, 14770310
   MetaNetX MNXR105924 Closed in the default model.

636. MAR05853
   arginine [cytosol] + Na+ [extracellular] + tryptophan [extracellular] => arginine [extracellular] + Na+ [cytosol] + tryptophan [cytosol]
   Genes: SLC7A6
   Evidence: PMID 14770309, 14770310
   MetaNetX MNXR105849

637. MAR05929
   arginine [extracellular] + phenylalanine [cytosol] => arginine [cytosol] + phenylalanine [extracellular]
   Genes: SLC7A9 and SLC7A6 and SLC3A1
   Evidence: PMID 14770309, 14770310
   MetaNetX MNXR105925 Closed in the default model.

638. MAR05858
   arginine [cytosol] + Na+ [extracellular] + phenylalanine [extracellular] => arginine [extracellular] + Na+ [cytosol] + phenylalanine [cytosol]
   Genes: SLC7A6
   Evidence: PMID 14770309, 14770310
   MetaNetX MNXR105854

639. MAR05930
   arginine [extracellular] + tyrosine [cytosol] => arginine [cytosol] + tyrosine [extracellular]
   Genes: SLC7A9 and SLC7A6 and SLC3A1
   Evidence: PMID 14770309, 14770310
   MetaNetX MNXR105926 Closed in the default model.

640. MAR05863
   arginine [cytosol] + Na+ [extracellular] + tyrosine [extracellular] => arginine [extracellular] + Na+ [cytosol] + tyrosine [cytosol]
   Genes: SLC7A6
   Evidence: PMID 14770309, 14770310
   MetaNetX MNXR105859

641. MAR05931
   arginine [extracellular] + cysteine [cytosol] => arginine [cytosol] + cysteine [extracellular]
   Genes: SLC7A9 and SLC7A6 and SLC3A1
   Evidence: PMID 14770309, 14770310
   MetaNetX MNXR105927 Closed in the default model.

642. MAR05868
   arginine [cytosol] + cysteine [extracellular] + Na+ [extracellular] => arginine [extracellular] + cysteine [cytosol] + Na+ [cytosol]
   Genes: SLC7A6
   Evidence: PMID 14770309, 14770310
   MetaNetX MNXR105864

643. MAR05932
   arginine [extracellular] + leucine [cytosol] => arginine [cytosol] + leucine [extracellular]
   Genes: SLC7A9 and SLC7A6 and SLC3A1
   Evidence: PMID 14770309, 14770310
   MetaNetX MNXR105928 Closed in the default model.

644. MAR05873
   arginine [cytosol] + leucine [extracellular] + Na+ [extracellular] => arginine [extracellular] + leucine [cytosol] + Na+ [cytosol]
   Genes: SLC7A6 or SLC7A7 or SLC3A2
   Evidence: PMID 14770309, 14770310
   MetaNetX MNXR105869 Closed in the default model.

645. MAR05933
   arginine [extracellular] + proline [cytosol] => arginine [cytosol] + proline [extracellular]
   Genes: SLC7A9 and SLC7A6 and SLC3A1
   Evidence: PMID 14770309, 14770310
   MetaNetX MNXR105929 Closed in the default model.

646. MAR05878
   arginine [cytosol] + Na+ [extracellular] + proline [extracellular] => arginine [extracellular] + Na+ [cytosol] + proline [cytosol]
   Genes: SLC7A6
   Evidence: PMID 14770309, 14770310
   MetaNetX MNXR105874

647. MAR05934
   arginine [extracellular] + asparagine [cytosol] => arginine [cytosol] + asparagine [extracellular]
   Genes: SLC7A9 and SLC7A6 and SLC3A1
   Evidence: PMID 14770309, 14770310
   MetaNetX MNXR105930 Closed in the default model.

648. MAR05883
   arginine [cytosol] + asparagine [extracellular] + Na+ [extracellular] => arginine [extracellular] + asparagine [cytosol] + Na+ [cytosol]
   Genes: SLC7A6
   Evidence: PMID 14770309, 14770310
   MetaNetX MNXR105879

649. MAR05935
   arginine [extracellular] + valine [cytosol] => arginine [cytosol] + valine [extracellular]
   Genes: SLC7A9 and SLC7A6 and SLC3A1
   Evidence: PMID 14770309, 14770310
   MetaNetX MNXR105931 Closed in the default model.

650. MAR05888
   arginine [cytosol] + Na+ [extracellular] + valine [extracellular] => arginine [extracellular] + Na+ [cytosol] + valine [cytosol]
   Genes: SLC7A6
   Evidence: PMID 14770309, 14770310
   MetaNetX MNXR105884

651. MAR05936
   arginine [extracellular] + threonine [cytosol] => arginine [cytosol] + threonine [extracellular]
   Genes: SLC7A9 and SLC7A6 and SLC3A1
   Evidence: PMID 14770309, 14770310
   MetaNetX MNXR105932 Closed in the default model.

652. MAR05893
   arginine [cytosol] + Na+ [extracellular] + threonine [extracellular] => arginine [extracellular] + Na+ [cytosol] + threonine [cytosol]
   Genes: SLC7A6
   Evidence: PMID 14770309, 14770310
   MetaNetX MNXR105889

653. MAR05937
   arginine [extracellular] + homoserine [cytosol] => arginine [cytosol] + homoserine [extracellular]
   Genes: SLC7A9 and SLC7A6 and SLC3A1
   Evidence: PMID 14770309, 14770310
   MetaNetX MNXR105933 Closed in the default model.

654. MAR05898
   arginine [cytosol] + homoserine [extracellular] + Na+ [extracellular] => arginine [extracellular] + homoserine [cytosol] + Na+ [cytosol]
   Genes: SLC7A6
   Evidence: PMID 14770309, 14770310
   MetaNetX MNXR105894

655. MAR05938
   arginine [extracellular] + isoleucine [cytosol] => arginine [cytosol] + isoleucine [extracellular]
   Genes: SLC7A9 and SLC7A6 and SLC3A1
   Evidence: PMID 14770309, 14770310
   MetaNetX MNXR105934 Closed in the default model.

656. MAR05903
   arginine [cytosol] + isoleucine [extracellular] + Na+ [extracellular] => arginine [extracellular] + isoleucine [cytosol] + Na+ [cytosol]
   Genes: SLC7A6
   Evidence: PMID 14770309, 14770310
   MetaNetX MNXR105899

657. MAR08629
   arginine [extracellular] + Na+ [extracellular] => arginine [cytosol] + Na+ [cytosol]
   Genes: SLC6A14
   MetaNetX MNXR95955 Closed in the default model.

658. MAR06299
   arginine [cytosol] + lysine [mitochondria] + H+ [inner mitochondria] => arginine [mitochondria] + H+ [mitochondria] + lysine [cytosol]
   Genes: SLC25A2
   Evidence: PMID 14598172
   MetaNetX MNXR106275 Closed in the default model.

659. MAR06300
   arginine [mitochondria] + lysine [cytosol] + H+ [inner mitochondria] => arginine [cytosol] + H+ [mitochondria] + lysine [mitochondria]
   Genes: SLC25A2
   Evidence: PMID 14598172
   MetaNetX MNXR106279 Closed in the default model.

660. MAR06308
   arginine [cytosol] + ornithine [mitochondria] + H+ [inner mitochondria] => arginine [mitochondria] + H+ [mitochondria] + ornithine [cytosol]
   Genes: SLC25A15 or SLC25A2
   Evidence: PMID 14598172
   MetaNetX MNXR106283 Closed in the default model.

661. MAR06307
   arginine [mitochondria] + ornithine [cytosol] + H+ [inner mitochondria] => arginine [cytosol] + H+ [mitochondria] + ornithine [mitochondria]
   Genes: SLC25A15 or SLC25A2
   Evidence: PMID 14598172
   MetaNetX MNXR106280 Closed in the default model.

662. MAR06310
   arginine [cytosol] + histidine [mitochondria] + H+ [inner mitochondria] => arginine [mitochondria] + H+ [mitochondria] + histidine [cytosol]
   Genes: SLC25A2
   Evidence: PMID 14598172
   MetaNetX MNXR106286 Closed in the default model.

663. MAR06309
   arginine [mitochondria] + H+ [cytosol] + histidine [cytosol] => arginine [cytosol] + H+ [mitochondria] + histidine [mitochondria]
   Genes: SLC25A2
   Evidence: PMID 14598172
   MetaNetX MNXR100651 Closed in the default model.

664. MAR06312
   arginine [cytosol] + citrulline [mitochondria] + H+ [inner mitochondria] => arginine [mitochondria] + citrulline [cytosol] + H+ [mitochondria]
   Genes: SLC25A2
   Evidence: PMID 14598172
   MetaNetX MNXR106290 Closed in the default model.

665. MAR06311
   arginine [mitochondria] + citrulline [cytosol] + H+ [cytosol] => arginine [cytosol] + citrulline [mitochondria] + H+ [mitochondria]
   Genes: SLC25A2
   Evidence: PMID 14598172
   MetaNetX MNXR106281 Closed in the default model.

666. MAR06323
   arginine [cytosol] + H+ [inner mitochondria] => arginine [mitochondria] + H+ [mitochondria]
   Genes: SLC25A15 or SLC25A2
   Evidence: PMID 14598172, 18406340
   MetaNetX MNXR95954 Closed in the default model.

667. MAR06324
   arginine [mitochondria] + H+ [cytosol] => arginine [cytosol] + H+ [mitochondria]
   Genes: SLC25A15 or SLC25A2
   Evidence: PMID 14598172, 8132483
   MetaNetX MNXR95954 Closed in the default model.

668. Arginine Mitochondrial Transport via Ornithine Carrier, EC 4.3.2.1
   arginine [cytosol] + H+ [mitochondria] => arginine [mitochondria] + H+ [cytosol]
   Genes: SLC25A15 or SLC25A2
   Evidence: PMID 14598172
   MetaNetX MNXR95954 Closed in the default model.

669. Transport of Glutamine by Y+Lat1 Or Y+Lat2 with Symporter of H
   arginine [cytosol] + glutamine [extracellular] + H+ [extracellular] => arginine [extracellular] + glutamine [cytosol] + H+ [cytosol]
   Genes: (SLC7A6 and SLC3A2) or (SLC7A7 and SLC3A2)
   Evidence: PMID 11546643, 18195088
   MetaNetX MNXR100264

670. MAR09592
   arginine [extracellular] + chloride [extracellular] + 2 Na+ [extracellular] => arginine [cytosol] + chloride [cytosol] + 2 Na+ [cytosol]
   Genes: SLC6A9 or SLC6A14 Closed in the default model.

671. Transport of L-Histidine by Y+Lat1 Or Y+Lat2 Transporters
   arginine [cytosol] + histidine [extracellular] + Na+ [extracellular] => arginine [extracellular] + histidine [cytosol] + Na+ [cytosol]
   Genes: (SLC7A6 and SLC3A2) or (SLC7A7 and SLC3A2)
   Evidence: PMID 11546643, 18195088
   MetaNetX MNXR100650

672. Arginine Transport by B0At3
   arginine [extracellular] + chloride [extracellular] + Na+ [extracellular] => arginine [cytosol] + chloride [cytosol] + Na+ [cytosol]
   Genes: CLTRN and SLC6A18 Closed in the default model.

673. Transport of Histidine by Y+Lat1 Or Y+Lat2 with Symporter of H
   arginine [cytosol] + H+ [extracellular] + histidine [extracellular] => arginine [extracellular] + H+ [cytosol] + histidine [cytosol]
   Genes: (SLC7A6 and SLC3A2) or (SLC7A7 and SLC3A2)
   Evidence: PMID 11546643, 18195088
   MetaNetX MNXR100651

674. Putrescine Export via Putrescine/Arginine Exchanger, EC 3.6.3.44
   arginine [extracellular] + putrescine [cytosol] => arginine [cytosol] + putrescine [extracellular]
   Genes: SLC7A7 and SLC3A2

675. Transport of Leucine by Y+Lat1 Or Y+Lat2 with Symporter of H
   arginine [cytosol] + H+ [extracellular] + leucine [extracellular] => arginine [extracellular] + H+ [cytosol] + leucine [cytosol]
   Genes: (SLC7A6 and SLC3A2) or (SLC7A7 and SLC3A2)
   Evidence: PMID 11546643, 18195088
   MetaNetX MNXR101059

676. Transport by Y+Lat-2 into Extracellular Space
   arginine [extracellular] + N1-acetylspermidine [cytosol] => arginine [cytosol] + N1-acetylspermidine [extracellular]
   Genes: SLC7A6 and SLC3A2
   Evidence: PMID 18660501

677. Transport of Methionine by Y+Lat1 Or Y+Lat2 with Symporter of H
   arginine [cytosol] + H+ [extracellular] + methionine [extracellular] => arginine [extracellular] + H+ [cytosol] + methionine [cytosol]
   Genes: (SLC7A6 and SLC3A2) or (SLC7A7 and SLC3A2)
   Evidence: PMID 11546643, 18195088
   MetaNetX MNXR101494

678. MAR05073
   methionine [cytosol] => methionine [extracellular]
   Genes: (SLC7A8 and SLC3A2) or SLC7A2 or SLC7A5 or SLC36A1 or SLC7A1 or SLC43A1 or SLC7A7 or SLC7A3 or SLC43A2
   Evidence: PMID 12930836, 16288981, 911815, 10049700, 10574970, 11389679, 11557028, 11564694, 12824232, 14574404
   MetaNetX MNXR101493 Closed in the default model.

679. MAR05324
   methionine [extracellular] + Na+ [extracellular] => methionine [cytosol] + Na+ [cytosol]
   Genes: SLC6A15 or SLC38A1 or SLC38A2 or SLC38A4 or SLC6A19 or SLC22A5 or SLC6A14
   Evidence: PMID 12845534
   MetaNetX MNXR101492 Closed in the default model.

680. MAR05461
   glycine [cytosol] + methionine [extracellular] <=> glycine [extracellular] + methionine [cytosol]
   Genes: SLC7A5
   Evidence: PMID 14770309, 14770310
   MetaNetX MNXR105506

681. MAR05076
   glycine [extracellular] => glycine [cytosol]
   Genes: (SLC7A8 and SLC3A2) or SLC7A2 or SLC7A5 or SLC36A1 or SLC7A10 or SLC7A1 or SLC43A1 or SLC7A7 or SLC6A18 or SLC7A3 or SLC43A2
   Evidence: PMID 12930836, 16288981, 911815, 10049700, 10574970, 11389679, 11557028, 11564694, 12824232, 14574404
   MetaNetX MNXR100368 Closed in the default model.

682. MAR05459
   glutamine [cytosol] + glycine [extracellular] <=> glutamine [extracellular] + glycine [cytosol]
   Genes: SLC7A5
   Evidence: PMID 14770309, 14770310
   MetaNetX MNXR105505

683. MAR05308
   glutamine [extracellular] + Na+ [extracellular] => glutamine [cytosol] + Na+ [cytosol]
   Genes: SLC6A15 or SLC1A5 or SLC38A1 or SLC38A2 or SLC38A4 or SLC6A19 or SLC6A14
   Evidence: PMID 12845534, 10823827, 11452978, 15632147
   MetaNetX MNXR100261 Closed in the default model.

684. MAR05078
   glutamine [cytosol] => glutamine [extracellular]
   Genes: (SLC7A8 and SLC3A2) or SLC7A2 or SLC7A5 or SLC36A1 or SLC7A1 or SLC43A1 or SLC7A7 or SLC7A3 or SLC43A2
   Evidence: PMID 12930836, 16288981, 911815, 10049700, 10574970, 11389679, 11557028, 11564694, 12824232, 14574404
   MetaNetX MNXR100259 Closed in the default model.

685. MAR05310
   glutamine [extracellular] + H+ [cytosol] + 2 Na+ [extracellular] => glutamine [cytosol] + H+ [extracellular] + 2 Na+ [cytosol]
   Genes: SLC38A5 or SLC38A3
   MetaNetX MNXR100263 Closed in the default model.

686. MAR05487
   glutamine [cytosol] + serine [extracellular] <=> glutamine [extracellular] + serine [cytosol]
   Genes: SLC7A5 or SLC7A10 or SLC3A2
   Evidence: PMID 14770309, 14770310
   MetaNetX MNXR104341

687. MAR05488
   glutamine [cytosol] + methionine [extracellular] <=> glutamine [extracellular] + methionine [cytosol]
   Genes: SLC7A5
   Evidence: PMID 14770309, 14770310
   MetaNetX MNXR105529

688. MAR05489
   glutamine [cytosol] + tryptophan [extracellular] <=> glutamine [extracellular] + tryptophan [cytosol]
   Genes: SLC7A5
   Evidence: PMID 14770309, 14770310
   MetaNetX MNXR105530

689. MAR05490
   glutamine [cytosol] + phenylalanine [extracellular] <=> glutamine [extracellular] + phenylalanine [cytosol]
   Genes: SLC7A5
   Evidence: PMID 14770309, 14770310
   MetaNetX MNXR105531

690. MAR05491
   glutamine [cytosol] + tyrosine [extracellular] <=> glutamine [extracellular] + tyrosine [cytosol]
   Genes: SLC7A5
   Evidence: PMID 14770309, 14770310
   MetaNetX MNXR105532

691. MAR05492
   cysteine [cytosol] + glutamine [extracellular] <=> cysteine [extracellular] + glutamine [cytosol]
   Genes: (SLC7A10 and SLC3A2) or (SLC7A5 and SLC3A2)
   Evidence: PMID 14770309, 14770310
   MetaNetX MNXR97000

692. MAR05084
   cysteine [extracellular] => cysteine [cytosol]
   Genes: (SLC7A8 and SLC3A2) or SLC7A2 or SLC7A5 or SLC36A1 or SLC7A10 or SLC7A1 or SLC43A1 or SLC7A7 or SLC7A3 or SLC43A2
   Evidence: PMID 12930836, 16288981, 911815, 10049700, 10574970, 11389679, 11557028, 11564694, 12824232, 14574404
   MetaNetX MNXR97029 Closed in the default model.

693. MAR05465
   cysteine [cytosol] + glycine [extracellular] <=> cysteine [extracellular] + glycine [cytosol]
   Genes: (SLC7A8 and SLC3A2) or SLC7A5
   Evidence: PMID 14770309, 14770310
   MetaNetX MNXR97001

694. MAR05504
   cysteine [cytosol] + serine [extracellular] <=> cysteine [extracellular] + serine [cytosol]
   Genes: SLC7A5
   Evidence: PMID 14770309, 14770310
   MetaNetX MNXR105543

695. MAR05515
   cysteine [cytosol] + methionine [extracellular] <=> cysteine [extracellular] + methionine [cytosol]
   Genes: SLC7A5
   Evidence: PMID 14770309, 14770310
   MetaNetX MNXR105554

696. MAR05525
   cysteine [cytosol] + tryptophan [extracellular] <=> cysteine [extracellular] + tryptophan [cytosol]
   Genes: SLC7A5
   Evidence: PMID 14770309, 14770310
   MetaNetX MNXR105563

697. MAR05534
   cysteine [cytosol] + phenylalanine [extracellular] <=> cysteine [extracellular] + phenylalanine [cytosol]
   Genes: SLC7A5 or ABCA1
   Evidence: PMID 14770309, 14770310
   MetaNetX MNXR97006

698. MAR05542
   cysteine [cytosol] + tyrosine [extracellular] <=> cysteine [extracellular] + tyrosine [cytosol]
   Genes: SLC7A5
   Evidence: PMID 14770309, 14770310
   MetaNetX MNXR105573

699. MAR05550
   cysteine [extracellular] + leucine [cytosol] => cysteine [cytosol] + leucine [extracellular]
   Genes: SLC7A9 and SLC3A1
   Evidence: PMID 14770309, 14770310
   MetaNetX MNXR105581 Closed in the default model.

700. MAR05551
   cysteine [cytosol] + proline [extracellular] <=> cysteine [extracellular] + proline [cytosol]
   Genes: SLC7A5
   Evidence: PMID 14770309, 14770310
   MetaNetX MNXR105582

701. MAR05552
   asparagine [cytosol] + cysteine [extracellular] <=> asparagine [extracellular] + cysteine [cytosol]
   Genes: SLC7A5
   Evidence: PMID 14770309, 14770310
   MetaNetX MNXR105583

702. MAR05088
   asparagine [extracellular] => asparagine [cytosol]
   Genes: (SLC7A8 and SLC3A2) or SLC7A2 or SLC7A5 or SLC36A1 or SLC7A1 or SLC43A1 or SLC7A7 or SLC7A3 or SLC43A2
   Evidence: PMID 12930836, 16288981, 911815, 10049700, 10574970, 11389679, 11557028, 11564694, 12824232, 14574404
   MetaNetX MNXR96069 Closed in the default model.

703. MAR05468
   asparagine [cytosol] + glycine [extracellular] <=> asparagine [extracellular] + glycine [cytosol]
   Genes: SLC7A5
   Evidence: PMID 14770309, 14770310
   MetaNetX MNXR105512

704. MAR05311
   asparagine [extracellular] + Na+ [extracellular] => asparagine [cytosol] + Na+ [cytosol]
   Genes: SLC6A15 or SLC38A1 or SLC38A2 or SLC38A4 or SLC6A14
   Evidence: PMID 12845534, 10823827, 11452978, 15632147
   MetaNetX MNXR96057 Closed in the default model.

705. MAR05495
   asparagine [cytosol] + glutamine [extracellular] <=> asparagine [extracellular] + glutamine [cytosol]
   Genes: SLC7A5
   Evidence: PMID 14770309, 14770310
   MetaNetX MNXR105535

706. MAR05313
   asparagine [extracellular] + H+ [cytosol] + 2 Na+ [extracellular] => asparagine [cytosol] + H+ [extracellular] + 2 Na+ [cytosol]
   Genes: SLC38A5 or SLC38A3
   MetaNetX MNXR96068 Closed in the default model.

707. MAR05507
   asparagine [cytosol] + serine [extracellular] <=> asparagine [extracellular] + serine [cytosol]
   Genes: SLC7A5
   Evidence: PMID 14770309, 14770310
   MetaNetX MNXR105546

708. MAR05518
   asparagine [cytosol] + methionine [extracellular] <=> asparagine [extracellular] + methionine [cytosol]
   Genes: SLC7A5
   Evidence: PMID 14770309, 14770310
   MetaNetX MNXR105556

709. MAR05528
   asparagine [cytosol] + tryptophan [extracellular] <=> asparagine [extracellular] + tryptophan [cytosol]
   Genes: SLC7A5 or ABCA1
   Evidence: PMID 14770309, 14770310
   MetaNetX MNXR105566

710. MAR05537
   asparagine [cytosol] + phenylalanine [extracellular] <=> asparagine [extracellular] + phenylalanine [cytosol]
   Genes: SLC7A5 or ABCA1
   Evidence: PMID 14770309, 14770310
   MetaNetX MNXR96058

711. MAR05545
   asparagine [cytosol] + tyrosine [extracellular] <=> asparagine [extracellular] + tyrosine [cytosol]
   Genes: SLC7A5
   Evidence: PMID 14770309, 14770310
   MetaNetX MNXR105576

712. MAR05558
   asparagine [cytosol] + leucine [extracellular] <=> asparagine [extracellular] + leucine [cytosol]
   Genes: SLC7A5
   Evidence: PMID 14770309, 14770310
   MetaNetX MNXR105589

713. MAR05563
   asparagine [cytosol] + proline [extracellular] <=> asparagine [extracellular] + proline [cytosol]
   Genes: SLC7A5
   Evidence: PMID 14770309, 14770310
   MetaNetX MNXR105592

714. MAR05568
   asparagine [cytosol] + valine [extracellular] <=> asparagine [extracellular] + valine [cytosol]
   Genes: SLC7A5
   Evidence: PMID 14770309, 14770310
   MetaNetX MNXR105597

715. MAR05569
   asparagine [cytosol] + threonine [extracellular] <=> asparagine [extracellular] + threonine [cytosol]
   Genes: SLC7A5
   Evidence: PMID 14770309, 14770310
   MetaNetX MNXR105598

716. MAR05570
   asparagine [cytosol] + homoserine [extracellular] <=> asparagine [extracellular] + homoserine [cytosol]
   Genes: SLC7A5
   Evidence: PMID 14770309, 14770310
   MetaNetX MNXR105599

717. MAR05571
   asparagine [cytosol] + isoleucine [extracellular] <=> asparagine [extracellular] + isoleucine [cytosol]
   Genes: SLC7A5
   Evidence: PMID 14770309, 14770310
   MetaNetX MNXR105600

718. MAR05752
   asparagine [extracellular] + glycine [cytosol] + Na+ [extracellular] => asparagine [cytosol] + glycine [extracellular] + Na+ [cytosol]
   Genes: SLC7A6
   Evidence: PMID 14770309, 14770310
   MetaNetX MNXR105759

719. MAR05597
   asparagine [cytosol] + glycine [extracellular] + Na+ [extracellular] => asparagine [extracellular] + glycine [cytosol] + Na+ [cytosol]
   Genes: SLC7A6 or SLC7A5
   Evidence: PMID 14770309, 14770310
   MetaNetX MNXR105624

720. MAR05754
   asparagine [extracellular] + glutamine [cytosol] + Na+ [extracellular] => asparagine [cytosol] + glutamine [extracellular] + Na+ [cytosol]
   Genes: SLC7A6 or SLC1A5
   Evidence: PMID 14770309, 14770310
   MetaNetX MNXR96055

721. MAR05627
   asparagine [cytosol] + glutamine [extracellular] + Na+ [extracellular] => asparagine [extracellular] + glutamine [cytosol] + Na+ [cytosol]
   Genes: SLC7A6 or SLC1A5
   Evidence: PMID 14770309, 14770310
   MetaNetX MNXR100247

722. MAR05755
   asparagine [extracellular] + Na+ [extracellular] + serine [cytosol] => asparagine [cytosol] + Na+ [cytosol] + serine [extracellular]
   Genes: SLC7A6 or SLC1A5
   Evidence: PMID 14770309, 14770310
   MetaNetX MNXR96061

723. MAR05642
   asparagine [cytosol] + Na+ [extracellular] + serine [extracellular] => asparagine [extracellular] + Na+ [cytosol] + serine [cytosol]
   Genes: SLC7A6 or SLC1A5
   Evidence: PMID 14770309, 14770310
   MetaNetX MNXR104331

724. MAR05756
   asparagine [extracellular] + methionine [cytosol] + Na+ [extracellular] => asparagine [cytosol] + methionine [extracellular] + Na+ [cytosol]
   Genes: SLC7A6
   Evidence: PMID 14770309, 14770310
   MetaNetX MNXR105760

725. MAR05657
   asparagine [cytosol] + methionine [extracellular] + Na+ [extracellular] => asparagine [extracellular] + methionine [cytosol] + Na+ [cytosol]
   Genes: SLC7A6 or SLC7A5
   Evidence: PMID 14770309, 14770310
   MetaNetX MNXR105669

726. MAR05757
   asparagine [extracellular] + Na+ [extracellular] + tryptophan [cytosol] => asparagine [cytosol] + Na+ [cytosol] + tryptophan [extracellular]
   Genes: SLC7A6
   Evidence: PMID 14770309, 14770310
   MetaNetX MNXR105761

727. MAR05672
   asparagine [cytosol] + Na+ [extracellular] + tryptophan [extracellular] => asparagine [extracellular] + Na+ [cytosol] + tryptophan [cytosol]
   Genes: SLC7A6 or SLC7A5
   Evidence: PMID 14770309, 14770310
   MetaNetX MNXR105684

728. MAR05758
   asparagine [extracellular] + Na+ [extracellular] + phenylalanine [cytosol] => asparagine [cytosol] + Na+ [cytosol] + phenylalanine [extracellular]
   Genes: SLC7A6
   Evidence: PMID 14770309, 14770310
   MetaNetX MNXR105762

729. MAR05687
   asparagine [cytosol] + Na+ [extracellular] + phenylalanine [extracellular] => asparagine [extracellular] + Na+ [cytosol] + phenylalanine [cytosol]
   Genes: SLC7A6
   Evidence: PMID 14770309, 14770310
   MetaNetX MNXR105699

730. MAR05759
   asparagine [extracellular] + Na+ [extracellular] + tyrosine [cytosol] => asparagine [cytosol] + Na+ [cytosol] + tyrosine [extracellular]
   Genes: SLC7A6
   Evidence: PMID 14770309, 14770310
   MetaNetX MNXR105763

731. MAR05702
   asparagine [cytosol] + Na+ [extracellular] + tyrosine [extracellular] => asparagine [extracellular] + Na+ [cytosol] + tyrosine [cytosol]
   Genes: SLC7A6
   Evidence: PMID 14770309, 14770310
   MetaNetX MNXR105714

732. MAR05760
   asparagine [extracellular] + cysteine [cytosol] + Na+ [extracellular] => asparagine [cytosol] + cysteine [extracellular] + Na+ [cytosol]
   Genes: SLC7A6 or SLC1A5
   Evidence: PMID 14770309, 14770310
   MetaNetX MNXR96054

733. MAR05717
   asparagine [cytosol] + cysteine [extracellular] + Na+ [extracellular] => asparagine [extracellular] + cysteine [cytosol] + Na+ [cytosol]
   Genes: SLC7A6 or SLC1A5 or SLC1A4
   Evidence: PMID 14770309, 14770310
   MetaNetX MNXR96989

734. MAR05761
   asparagine [extracellular] + leucine [cytosol] + Na+ [extracellular] => asparagine [cytosol] + leucine [extracellular] + Na+ [cytosol]
   Genes: SLC7A6
   Evidence: PMID 14770309, 14770310
   MetaNetX MNXR105764

735. MAR05732
   asparagine [cytosol] + leucine [extracellular] + Na+ [extracellular] => asparagine [extracellular] + leucine [cytosol] + Na+ [cytosol]
   Genes: SLC7A6
   Evidence: PMID 14770309, 14770310
   MetaNetX MNXR105739

736. MAR05762
   asparagine [extracellular] + Na+ [extracellular] + proline [cytosol] => asparagine [cytosol] + Na+ [cytosol] + proline [extracellular]
   Genes: SLC7A6
   Evidence: PMID 14770309, 14770310
   MetaNetX MNXR105765

737. MAR05747
   asparagine [cytosol] + Na+ [extracellular] + proline [extracellular] => asparagine [extracellular] + Na+ [cytosol] + proline [cytosol]
   Genes: SLC7A6
   Evidence: PMID 14770309, 14770310
   MetaNetX MNXR105754

738. MAR05763
   asparagine [extracellular] + Na+ [extracellular] + valine [cytosol] => asparagine [cytosol] + Na+ [cytosol] + valine [extracellular]
   Genes: SLC7A6
   Evidence: PMID 14770309, 14770310
   MetaNetX MNXR105766

739. MAR05778
   asparagine [cytosol] + Na+ [extracellular] + valine [extracellular] => asparagine [extracellular] + Na+ [cytosol] + valine [cytosol]
   Genes: SLC7A6
   Evidence: PMID 14770309, 14770310
   MetaNetX MNXR105780

740. MAR05764
   asparagine [extracellular] + Na+ [extracellular] + threonine [cytosol] => asparagine [cytosol] + Na+ [cytosol] + threonine [extracellular]
   Genes: SLC7A6 or SLC1A5
   Evidence: PMID 14770309, 14770310
   MetaNetX MNXR96062

741. MAR05793
   asparagine [cytosol] + Na+ [extracellular] + threonine [extracellular] => asparagine [extracellular] + Na+ [cytosol] + threonine [cytosol]
   Genes: SLC7A6 or SLC1A5
   Evidence: PMID 14770309, 14770310
   MetaNetX MNXR104836

742. MAR05765
   asparagine [extracellular] + homoserine [cytosol] + Na+ [extracellular] => asparagine [cytosol] + homoserine [extracellular] + Na+ [cytosol]
   Genes: SLC7A6
   Evidence: PMID 14770309, 14770310
   MetaNetX MNXR105767

743. MAR05808
   asparagine [cytosol] + homoserine [extracellular] + Na+ [extracellular] => asparagine [extracellular] + homoserine [cytosol] + Na+ [cytosol]
   Genes: SLC7A6
   Evidence: PMID 14770309, 14770310
   MetaNetX MNXR105805

744. MAR05766
   asparagine [extracellular] + isoleucine [cytosol] + Na+ [extracellular] => asparagine [cytosol] + isoleucine [extracellular] + Na+ [cytosol]
   Genes: SLC7A6
   Evidence: PMID 14770309, 14770310
   MetaNetX MNXR105768

745. MAR05823
   asparagine [cytosol] + isoleucine [extracellular] + Na+ [extracellular] => asparagine [extracellular] + isoleucine [cytosol] + Na+ [cytosol]
   Genes: SLC7A6
   Evidence: PMID 14770309, 14770310
   MetaNetX MNXR105820

746. MAR05882
   asparagine [extracellular] + lysine [cytosol] + Na+ [extracellular] => asparagine [cytosol] + lysine [extracellular] + Na+ [cytosol]
   Genes: SLC7A6
   Evidence: PMID 14770309, 14770310
   MetaNetX MNXR105878

747. MAR05918
   asparagine [cytosol] + lysine [extracellular] => asparagine [extracellular] + lysine [cytosol]
   Genes: SLC7A9 and SLC7A6 and SLC3A1
   Evidence: PMID 14770309, 14770310
   MetaNetX MNXR105914 Closed in the default model.

748. MAR05884
   asparagine [extracellular] + Na+ [extracellular] + ornithine [cytosol] => asparagine [cytosol] + Na+ [cytosol] + ornithine [extracellular]
   Genes: SLC7A6
   Evidence: PMID 14770309, 14770310
   MetaNetX MNXR105880

749. MAR05950
   asparagine [cytosol] + ornithine [extracellular] => asparagine [extracellular] + ornithine [cytosol]
   Genes: SLC7A9 and SLC7A6 and SLC3A1
   Evidence: PMID 14770309, 14770310
   MetaNetX MNXR105944 Closed in the default model.

750. MAR05885
   asparagine [extracellular] + histidine [cytosol] + Na+ [extracellular] => asparagine [cytosol] + histidine [extracellular] + Na+ [cytosol]
   Genes: SLC7A6
   Evidence: PMID 14770309, 14770310
   MetaNetX MNXR105881

751. MAR05966
   asparagine [cytosol] + histidine [extracellular] => asparagine [extracellular] + histidine [cytosol]
   Genes: SLC7A9 and SLC7A6 and SLC3A1
   Evidence: PMID 14770309, 14770310
   MetaNetX MNXR105960 Closed in the default model.

752. MAR05886
   asparagine [extracellular] + citrulline [cytosol] + Na+ [extracellular] => asparagine [cytosol] + citrulline [extracellular] + Na+ [cytosol]
   Genes: SLC7A6
   Evidence: PMID 14770309, 14770310
   MetaNetX MNXR105882

753. MAR05982
   asparagine [cytosol] + citrulline [extracellular] => asparagine [extracellular] + citrulline [cytosol]
   Genes: SLC7A9 and SLC7A6 and SLC3A1
   Evidence: PMID 14770309, 14770310
   MetaNetX MNXR105976 Closed in the default model.

754. MAR06382
   asparagine [extracellular] + H+ [cytosol] + Na+ [extracellular] => asparagine [cytosol] + H+ [extracellular] + Na+ [cytosol]
   Genes: SLC38A5 or SLC38A1 or SLC38A2 or SLC38A4 or SLC6A14
   Evidence: PMID 12845534
   MetaNetX MNXR96057 Closed in the default model.

755. MAR05096
   asparagine [cytosol] => asparagine [mitochondria]
   Evidence: PMID 11452978
   MetaNetX MNXR96069 Closed in the default model.

756. Transport of L-Asparagine by Atb0 Transporter
   asparagine [extracellular] + chloride [extracellular] + 2 Na+ [extracellular] => asparagine [cytosol] + chloride [cytosol] + 2 Na+ [cytosol]
   Genes: SLC6A14
   Evidence: PMID 18195088
   MetaNetX MNXR96053 Closed in the default model.

757. Asparagine Transport by B0At3
   asparagine [extracellular] + chloride [extracellular] + Na+ [extracellular] => asparagine [cytosol] + chloride [cytosol] + Na+ [cytosol]
   Genes: CLTRN and SLC6A18 Closed in the default model.

758. MAR04849
   citrulline [cytosol] <=> citrulline [extracellular]
   Genes: SLC7A2
   Evidence: PMID 14770310, 11004451, 15465786, 16082501, 17466261, 7718542, 10049700, 10072483, 10391915, 10574970, 11311135, 11389679, 11557028, 11564694, 11742812, 11827462, 12117417, 12824232, 14574404, 7690540, 9751058, 9759917, 12883891, 16288981, 1904693, 4424190, 6432599, 9868191
   MetaNetX MNXR96735

759. MAR04995
   citrulline [extracellular] + H+ [extracellular] + ornithine [cytosol] => citrulline [cytosol] + H+ [cytosol] + ornithine [extracellular]
   Evidence: PMID 14770309, 14770310
   MetaNetX MNXR105405 Closed in the default model.

760. MAR05581
   citrulline [cytosol] + lysine [extracellular] <=> citrulline [extracellular] + lysine [cytosol]
   Genes: SLC7A6 or SLC7A5
   Evidence: PMID 14770309, 14770310
   MetaNetX MNXR105609

761. MAR05586
   citrulline [cytosol] + histidine [extracellular] <=> citrulline [extracellular] + histidine [cytosol]
   Genes: SLC7A6 or SLC7A5
   Evidence: PMID 14770309, 14770310
   MetaNetX MNXR105613

762. MAR05971
   citrulline [extracellular] + glycine [cytosol] => citrulline [cytosol] + glycine [extracellular]
   Genes: SLC7A9 and SLC7A6 and SLC3A1
   Evidence: PMID 14770309, 14770310
   MetaNetX MNXR105965 Closed in the default model.

763. MAR05831
   citrulline [cytosol] + glycine [extracellular] + Na+ [extracellular] => citrulline [extracellular] + glycine [cytosol] + Na+ [cytosol]
   Genes: SLC7A6
   Evidence: PMID 14770309, 14770310
   MetaNetX MNXR105828

764. MAR05973
   citrulline [extracellular] + glutamine [cytosol] => citrulline [cytosol] + glutamine [extracellular]
   Genes: SLC7A9 and SLC7A6 and SLC3A1
   Evidence: PMID 14770309, 14770310
   MetaNetX MNXR105967 Closed in the default model.

765. MAR05841
   citrulline [cytosol] + glutamine [extracellular] + Na+ [extracellular] => citrulline [extracellular] + glutamine [cytosol] + Na+ [cytosol]
   Genes: SLC7A6
   Evidence: PMID 14770309, 14770310
   MetaNetX MNXR105838

766. MAR05974
   citrulline [extracellular] + serine [cytosol] => citrulline [cytosol] + serine [extracellular]
   Genes: SLC7A9 and SLC7A6 and SLC3A1
   Evidence: PMID 14770309, 14770310
   MetaNetX MNXR105968 Closed in the default model.

767. MAR05846
   citrulline [cytosol] + Na+ [extracellular] + serine [extracellular] => citrulline [extracellular] + Na+ [cytosol] + serine [cytosol]
   Genes: SLC7A6
   Evidence: PMID 14770309, 14770310
   MetaNetX MNXR105842

768. MAR05975
   citrulline [extracellular] + methionine [cytosol] => citrulline [cytosol] + methionine [extracellular]
   Genes: SLC7A9 and SLC7A6 and SLC3A1
   Evidence: PMID 14770309, 14770310
   MetaNetX MNXR105969 Closed in the default model.

769. MAR05851
   citrulline [cytosol] + methionine [extracellular] + Na+ [extracellular] => citrulline [extracellular] + methionine [cytosol] + Na+ [cytosol]
   Genes: SLC7A6
   Evidence: PMID 14770309, 14770310
   MetaNetX MNXR105847

770. MAR05976
   citrulline [extracellular] + tryptophan [cytosol] => citrulline [cytosol] + tryptophan [extracellular]
   Genes: SLC7A9 and SLC7A6 and SLC3A1
   Evidence: PMID 14770309, 14770310
   MetaNetX MNXR105970 Closed in the default model.

771. MAR05856
   citrulline [cytosol] + Na+ [extracellular] + tryptophan [extracellular] => citrulline [extracellular] + Na+ [cytosol] + tryptophan [cytosol]
   Genes: SLC7A6
   Evidence: PMID 14770309, 14770310
   MetaNetX MNXR105852

772. MAR05977
   citrulline [extracellular] + phenylalanine [cytosol] => citrulline [cytosol] + phenylalanine [extracellular]
   Genes: SLC7A9 and SLC7A6 and SLC3A1
   Evidence: PMID 14770309, 14770310
   MetaNetX MNXR105971 Closed in the default model.

773. MAR05861
   citrulline [cytosol] + Na+ [extracellular] + phenylalanine [extracellular] => citrulline [extracellular] + Na+ [cytosol] + phenylalanine [cytosol]
   Genes: SLC7A6
   Evidence: PMID 14770309, 14770310
   MetaNetX MNXR105857

774. MAR05978
   citrulline [extracellular] + tyrosine [cytosol] => citrulline [cytosol] + tyrosine [extracellular]
   Genes: SLC7A9 and SLC7A6 and SLC3A1
   Evidence: PMID 14770309, 14770310
   MetaNetX MNXR105972 Closed in the default model.

775. MAR05866
   citrulline [cytosol] + Na+ [extracellular] + tyrosine [extracellular] => citrulline [extracellular] + Na+ [cytosol] + tyrosine [cytosol]
   Genes: SLC7A6
   Evidence: PMID 14770309, 14770310
   MetaNetX MNXR105862

776. MAR05979
   citrulline [extracellular] + cysteine [cytosol] => citrulline [cytosol] + cysteine [extracellular]
   Genes: SLC7A9 and SLC7A6 and SLC3A1
   Evidence: PMID 14770309, 14770310
   MetaNetX MNXR105973 Closed in the default model.

777. MAR05871
   citrulline [cytosol] + cysteine [extracellular] + Na+ [extracellular] => citrulline [extracellular] + cysteine [cytosol] + Na+ [cytosol]
   Genes: SLC7A6
   Evidence: PMID 14770309, 14770310
   MetaNetX MNXR105867

778. MAR05980
   citrulline [extracellular] + leucine [cytosol] => citrulline [cytosol] + leucine [extracellular]
   Genes: SLC7A9 and SLC7A6 and SLC3A1
   Evidence: PMID 14770309, 14770310
   MetaNetX MNXR105974 Closed in the default model.

779. MAR05876
   citrulline [cytosol] + leucine [extracellular] + Na+ [extracellular] => citrulline [extracellular] + leucine [cytosol] + Na+ [cytosol]
   Genes: SLC7A6
   Evidence: PMID 14770309, 14770310
   MetaNetX MNXR105872

780. MAR05981
   citrulline [extracellular] + proline [cytosol] => citrulline [cytosol] + proline [extracellular]
   Genes: SLC7A9 and SLC7A6 and SLC3A1
   Evidence: PMID 14770309, 14770310
   MetaNetX MNXR105975 Closed in the default model.

Subsystem: Transport reactions